iCN718 strain model 470.1574: Lysine degradation
Organism: Acinetobacter baumannii strain 470.1574
4 reactions and 3 genes.

1. OGDE1
   2 Oxoadipate + Lipoamide C8H15NOS2 → S-Glutaryldihydrolipoamide + CO2  (cytosol)
   Genes: ABAYE0780

2. Glutaryl CoAdihydrolipoamide S succinyltransferase (GLCOASYNT), EC 2.3.1.61
   S-Glutaryldihydrolipoamide + Coenzyme A ⇌ Dihydrolipoamide C8H17NOS2 + Glutaryl-CoA mitochondria  (cytosol)
   Genes: ABAYE0781

3. ABSD
   L-Lysine + Nicotinamide adenine dinucleotide phosphate - reduced + O2 ⇌ Nicotinamide adenine dinucleotide phosphate + Nhlys  (cytosol)
   Genes: ABAYE1094

4. ALDH_1
   H2O + (S)-Methylmalonate semialdehyde + Nicotinamide adenine dinucleotide ⇌ 2 H+ + Methylmalonate + Nicotinamide adenine dinucleotide - reduced  (cytosol)

Genes: ABAYE0780, ABAYE0781, ABAYE1094